One subsystem of iMK_draft04 (jdtibochab/sensitivityAnalysis), a genome-scale metabolic model of an organism or community that the file does not name: 3 reactions and 8 genes.
The model file names no subsystems; reactions are grouped by the subsystem or pathway that their identifiers have in BiGG, VMH, KEGG or MetaCyc, so a group may be only a fragment of its pathway.

1. Choline dehydrogenase (FAD acceptor), mitochondrial, EC 1.1.99.1
   Flavin adenine dinucleotide oxidized + Choline => Flavin adenine dinucleotide reduced + Betaine aldehyde  (mitochondria)
   Genes: CylT013360-RA

2. GCC2, EC 2.1.2.10
   5,6,7,8-Tetrahydrofolate + S aminomethyldihydrolipoamide => 5,10-Methylenetetrahydrofolate + Ammonium + Dihydrolipoamide  (cytosol)
   Genes: CylT004614-RA or CylT006192-RA or CylT007530-RA or CylT010957-RA or CylT013787-RA

3. Sarcosine oxidase, peroxisomal, EC 1.5.3.1
   H2O + O2 + Sarcosine => Hydrogen peroxide + Formaldehyde + Glycine  (peroxisome/glyoxysome)
   Genes: CylT007730-RA or CylT029701-RA

Subsystem: Glycine, Serine, and Threonine Metabolism